Carbon metabolism - Rickettsia japonica
KEGG pathway rja01200
Organism: Rickettsia japonica (Prokaryotes > Bacteria > Alphaproteobacteria > Rickettsia)
Projected from a reference pathway through KEGG orthologs, so not all of it need apply to this organism.
Class: Pathway map

Carbon metabolism is the most basic aspect of life. This map presents an overall view of central carbon metabolism, where the number of carbons is shown for each compound denoted by a circle, excluding a cofactor (CoA, CoM, THF, or THMPT) that is replaced by an asterisk. The map contains carbon utilization pathways of glycolysis (map00010), pentose phosphate pathway (map00030), and citrate cycle (map00020), and six known carbon fixation pathways (map00710 and map00720) as well as some pathways of methane metabolism (map00680). The six carbon fixation pathways are: (1) reductive pentose phosphate cycle (Calvin cycle) in plants and cyanobacteria that perform oxygenic photosynthesis, (2) reductive citrate cycle in photosynthetic green sulfur bacteria and some chemolithoautotrophs, (3) 3-hydroxypropionate bi-cycle in photosynthetic green nonsulfur bacteria, two variants of 4-hydroxybutyrate pathways in Crenarchaeota called (4) hydroxypropionate-hydroxybutyrate cycle and (5) dicarboxylate-hydroxybutyrate cycle, and (6) reductive acetyl-CoA pathway in methanogenic bacteria.

Citrate cycle (TCA cycle, Krebs cycle) (module M00009, complete in this genome)
1) Acetyl-CoA + Oxaloacetate <=> Citrate. Citrate + CoA <=> Acetyl-CoA + H2O + Oxaloacetate (R00351, EC 2.3.3.1). Catalysed by citrate synthase: gltA (RJP_0961).
2) Citrate => Isocitrate. Citrate <=> cis-Aconitate + H2O (R01325, EC 4.2.1.3). Catalysed by aconitate hydratase A / 2-methylisocitrate dehydratase: acnA (RJP_0910). Then: Isocitrate <=> cis-Aconitate + H2O (R01900, EC 4.2.1.3). Catalysed by aconitate hydratase A / 2-methylisocitrate dehydratase: acnA. Alternatively: Citrate <=> Isocitrate (R01324, EC 4.2.1.3). Catalysed by aconitate hydratase A / 2-methylisocitrate dehydratase: acnA.
3) Isocitrate => 2-Oxoglutarate. Isocitrate + NADP+ <=> Oxalosuccinate + NADPH + H+ (R01899, EC 1.1.1.42). Catalysed by isocitrate dehydrogenase: icd (RJP_0282). Then: Oxalosuccinate <=> 2-Oxoglutarate + CO2 (R00268, EC 1.1.1.42). Catalysed by isocitrate dehydrogenase: icd. Alternatively: Isocitrate + NADP+ <=> 2-Oxoglutarate + CO2 + NADPH + H+ (R00267, EC 1.1.1.42). Catalysed by isocitrate dehydrogenase: icd.
4) 2-Oxoglutarate + Enzyme N6-(lipoyl)lysine => [Dihydrolipoyllysine-residue succinyltransferase] S-succinyldihydrolipoyllysine. 2-Oxoglutarate + Thiamin diphosphate <=> 3-Carboxy-1-hydroxypropyl-ThPP + CO2 (R00621, EC 1.2.4.2). Catalysed by 2-oxoglutarate dehydrogenase E1 component: sucA (RJP_0186). Then: 3-Carboxy-1-hydroxypropyl-ThPP + Enzyme N6-(lipoyl)lysine <=> [Dihydrolipoyllysine-residue succinyltransferase] S-succinyldihydrolipoyllysine + Thiamin diphosphate (R03316, EC 1.2.4.2). Catalysed by 2-oxoglutarate dehydrogenase E1 component: sucA. Alternatively: 2-Oxoglutarate + Enzyme N6-(lipoyl)lysine <=> [Dihydrolipoyllysine-residue succinyltransferase] S-succinyldihydrolipoyllysine + CO2 (R01700, EC 1.2.4.2). Catalysed by 2-oxoglutarate dehydrogenase E1 component: sucA.
5) [Dihydrolipoyllysine-residue succinyltransferase] S-succinyldihydrolipoyllysine => Succinyl-CoA + Enzyme N6-(dihydrolipoyl)lysine. Succinyl-CoA + Enzyme N6-(dihydrolipoyl)lysine <=> CoA + [Dihydrolipoyllysine-residue succinyltransferase] S-succinyldihydrolipoyllysine (R02570, EC 2.3.1.61). Catalysed by 2-oxoglutarate dehydrogenase E2 component (dihydrolipoamide succinyltransferase): sucB (RJP_0185).
6) Enzyme N6-(dihydrolipoyl)lysine => Enzyme N6-(lipoyl)lysine. Enzyme N6-(dihydrolipoyl)lysine + NAD+ <=> Enzyme N6-(lipoyl)lysine + NADH + H+ (R07618, EC 1.8.1.4). Catalysed by dihydrolipoyl dehydrogenase: lpdA2 (RJP_0556), pdhD (RJP_0916).
7) Succinyl-CoA <=> Succinate. ATP + Succinate + CoA <=> ADP + Orthophosphate + Succinyl-CoA (R00405, EC 6.2.1.5). Catalysed by succinyl-CoA synthetase alpha subunit: sucD (RJP_0463); succinyl-CoA synthetase beta subunit: sucC (RJP_0464).
8) Succinate <=> Fumarate. Quinone + Succinate <=> Hydroquinone + Fumarate (R02164, EC 1.3.5.1). Catalysed by succinate dehydrogenase flavoprotein subunit: sdhA (RJP_0132); succinate dehydrogenase iron-sulfur subunit: sdhB (RJP_0043); succinate dehydrogenase cytochrome b subunit: sdhC (RJP_0130); succinate dehydrogenase membrane anchor subunit: sdhD (RJP_0131).
9) Fumarate <=> (S)-Malate. (S)-Malate <=> Fumarate + H2O (R01082, EC 4.2.1.2). Catalysed by fumarate hydratase, class II: fumC (RJP_0768).
10) (S)-Malate <=> Oxaloacetate. (S)-Malate + NAD+ <=> Oxaloacetate + NADH + H+ (R00342, EC 1.1.1.37). Catalysed by malate dehydrogenase: mdh (RJP_0405).

CAM (Crassulacean acid metabolism), light (module M00169, complete in this genome)
1) (S)-Malate <=> Pyruvate + CO2. (S)-Malate + NADP+ <=> Pyruvate + CO2 + NADPH + H+ (R00216, EC 1.1.1.40). Catalysed by malate dehydrogenase (oxaloacetate-decarboxylating)(NADP+): tme (RJP_0401).
2) Pyruvate => Phosphoenolpyruvate. ATP + Pyruvate + Orthophosphate <=> AMP + Phosphoenolpyruvate + Diphosphate (R00206, EC 2.7.9.1). Catalysed by pyruvate, orthophosphate dikinase: ppdK (RJP_0517).

Further reactions
Propanoyl-CoA => (S)-Methylmalonyl-CoA. ATP + Propanoyl-CoA + HCO3- <=> ADP + Orthophosphate + (S)-Methylmalonyl-CoA (R01859, EC 6.4.1.3). Catalysed by propionyl-CoA carboxylase alpha subunit: accC (RJP_0687); propionyl-CoA carboxylase beta subunit: pccB (RJP_0686).
Acetoacetyl-CoA <=> Acetyl-CoA. 2 Acetyl-CoA <=> CoA + Acetoacetyl-CoA (R00238, EC 2.3.1.9). Catalysed by acetyl-CoA C-acetyltransferase: RJP_0837.
D-Ribose 5-phosphate <=> D-Ribulose 5-phosphate (R01056, EC 5.3.1.6). Catalysed by ribose 5-phosphate isomerase B: lacA (RJP_0319).
Glycine => L-Serine. 5,10-Methylenetetrahydrofolate + Glycine + H2O <=> Tetrahydrofolate + L-Serine (R00945, EC 2.1.2.1). Catalysed by glycine hydroxymethyltransferase: glyA (RJP_0845).
Glycine => Ammonia. Glycine + Tetrahydrofolate + NAD+ <=> 5,10-Methylenetetrahydrofolate + Ammonia + CO2 + NADH + H+ (R01221, EC 1.4.1.27). Catalysed by dihydrolipoyl dehydrogenase: lpdA2, pdhD.
Acetyl phosphate <=> Acetyl-CoA. Acetyl-CoA + Orthophosphate <=> CoA + Acetyl phosphate (R00230, EC 2.3.1.8). Catalysed by phosphate acetyltransferase: RJP_0113.
10-Formyltetrahydrofolate => 5,10-Methenyltetrahydrofolate. 5,10-Methenyltetrahydrofolate + H2O <=> 10-Formyltetrahydrofolate + H+ (R01655, EC 3.5.4.9). Catalysed by methylenetetrahydrofolate dehydrogenase (NADP+) / methenyltetrahydrofolate cyclohydrolase: folD (RJP_0493).
5,10-Methenyltetrahydrofolate => 5,10-Methylenetetrahydrofolate. 5,10-Methylenetetrahydrofolate + NADP+ <=> 5,10-Methenyltetrahydrofolate + NADPH (R01220, EC 1.5.1.5). Catalysed by methylenetetrahydrofolate dehydrogenase (NADP+) / methenyltetrahydrofolate cyclohydrolase: folD.
Dihydrolipoylprotein => Lipoylprotein. Dihydrolipoylprotein + NAD+ <=> Lipoylprotein + NADH + H+ (R03815, EC 1.8.1.4). Catalysed by dihydrolipoyl dehydrogenase: lpdA2, pdhD.
(Z)-But-2-ene-1,2,3-tricarboxylate <=> (2S,3R)-3-Hydroxybutane-1,2,3-tricarboxylate. (2S,3R)-3-Hydroxybutane-1,2,3-tricarboxylate <=> (Z)-But-2-ene-1,2,3-tricarboxylate + H2O (R04425, EC 4.2.1.99). Catalysed by aconitate hydratase A / 2-methylisocitrate dehydratase: acnA.
Pyruvate => Acetyl-CoA. Pyruvate + CoA + NAD+ <=> Acetyl-CoA + CO2 + NADH + H+ (R00209, EC 1.2.1.104). Catalysed by pyruvate dehydrogenase E1 component subunit alpha: pdhA (RJP_0277); pyruvate dehydrogenase E1 component subunit beta: pdhB (RJP_0278); dihydrolipoyl dehydrogenase: lpdA2, pdhD; pyruvate dehydrogenase E2 component (dihydrolipoyllysine-residue acetyltransferase): pdhC (RJP_0528).
2-Oxoglutarate => Succinyl-CoA. 2-Oxoglutarate + CoA + NAD+ <=> Succinyl-CoA + CO2 + NADH + H+ (R08549, EC 1.2.1.105). Catalysed by 2-oxoglutarate dehydrogenase E1 component: sucA; dihydrolipoyl dehydrogenase: lpdA2, pdhD; 2-oxoglutarate dehydrogenase E2 component (dihydrolipoamide succinyltransferase): sucB.

Modules complete in this genome
Citrate cycle, first carbon oxidation, oxaloacetate => 2-oxoglutarate (M00010)
Citrate cycle, second carbon oxidation, 2-oxoglutarate => oxaloacetate (M00011)
Citrate cycle (TCA cycle, Krebs cycle) (M00009)
Pyruvate oxidation, pyruvate => acetyl-CoA (M00307)
CAM (Crassulacean acid metabolism), light (M00169)
